SRR9205539.asm1 (Gibbons-Lab/2021_microbiome_course_data): Selenoamino acid metabolism
Organism: an organism or community that the file does not name
4 reactions and 3 genes.
The model file names no subsystems; reactions are grouped by the subsystem or pathway that their identifiers have in BiGG, VMH, KEGG or MetaCyc, so a group may be only a fragment of its pathway.

reaction | equation | compartment | EC | gene rule | PMID
SEAHCYSHYD: Se-Adenosylselenohomocysteine hydrolase | H2O + Se-Adenosylselenohomocysteine => Adenosine + Selenohomocysteine | cytosol | 3.3.1.1 | k141_73_53 | -
SEAHCYSHYD_1: Se-Adenosylselenohomocysteine hydrolase | H2O + Se-Adenosylselenohomocysteine <=> Adenosine + Selenohomocysteine | cytosol | 3.3.1.1 | k141_73_53 | -
ACSERL: O3-Acetyl-L-serine acetate-lyase (adding hydrogen sulfide), cytosol | O-Acetyl-L-serine + Selenide => Acetate + Selenocysteine | cytosol | 2.5.1.47 | k141_22_100 | -
SELCYSLY3: Selenocysteine lyase (nadph) | Nicotinamide adenine dinucleotide phosphate - reduced + Selenocysteine => L-Alanine + Nicotinamide adenine dinucleotide phosphate + Selenide | cytosol | - | k141_44_8 | -